One subsystem of Path2Models BMID000000142641, a genome-scale metabolic model of Bifidobacterium longum subsp. infantis (strain ATCC 15697 / DSM 20088 / JCM 1222 / NCTC 11817 / S12): 7 reactions and 8 genes.
The model assigns no subsystems; reactions are grouped by the KEGG pathway of their KEGG reaction, so a group may be only a fragment of its pathway. Arrows are two-way because the pipeline did not curate directions.

- 2 H(+) + 3 H2O + 3 NADP(+) + hydrogen selenide ⇌ 5 H(+) + selenous acid + 3 NADPH in the intracellular. Hydrogen selenide:NADP+ oxidoreductase (EC 1.8.1.2, 1.8.1.9), encoded by BLIJ_0036 or BLIJ_2563.
- diphosphate(3-) + AMP + Sem-tRNA(Met) ⇌ L-selenomethionine + ATP + tRNA(Met) in the intracellular. Selenomethionine:tRNAMet ligase (AMP-forming) (EC 6.1.1.10), encoded by BLIJ_2497.
- 5 H(+) + L-selenomethionine + tetrahydropteroyltri-L-glutamate(4-) ⇌ 5 H(+) + selenohomocysteine + 5-methyltetrahydropteroyltri-L-glutamate(4-) in the intracellular. 5-methyltetrahydropteroyltri-L-glutamate:L-selenohomocysteine Se-methyltransferase (EC 2.1.1.13, 2.1.1.14), encoded by BLIJ_1501.
- 2 H(+) + NH4(+) + pyruvate + selenohomocysteine ⇌ 2 H(+) + L-selenocystathionine + H2O in the intracellular. Selenocystathionine L-homocysteine-lyase (deaminating) (EC 4.4.1.8), encoded by BLIJ_0657 or BLIJ_0761 or BLIJ_2395.
- H(+) + L-alanine zwitterion + an oxidized electron acceptor + hydrogen selenide ⇌ AH2 + L-selenocysteine zwitterion in the intracellular. L-selenocysteine selenide-lyase (L-alanine-forming) (EC 4.4.1.16), encoded by BLIJ_1646.
- H2O + Se-methyl-L-selenocysteine zwitterion ⇌ NH4(+) + pyruvate + methylselenol in the intracellular. Se-methyl-L-selenocysteine methaneselenol-lyase (deaminating; pyruvate-forming) (EC 4.4.1.16), encoded by BLIJ_1646.
- 2 H2O + 2 NADP(+) + methylselenol ⇌ 2 H(+) + Methylselenic acid + 2 NADPH in the intracellular. methaneselenol:NADP+ oxidoreductase (EC 1.8.1.9), encoded by BLIJ_0036 or BLIJ_2563.

Genes: BLIJ_0036, BLIJ_2563, BLIJ_2497, BLIJ_1646, BLIJ_0657, BLIJ_0761, BLIJ_2395, BLIJ_1501

Subsystem: Selenocompound metabolism